Path2Models BMID000000140785: genome-scale metabolic model of Methylotenera mobilis (strain JLW8 / ATCC BAA-1282 / DSM 17540)
Generated automatically from KEGG and MetaCyc with the SuBliMinaL Toolbox for the Path2Models project (PMID 24180668). The file also holds 1535 placeholder transport steps without genes, one for each metabolite, which are not listed.

The model has 1497 reactions, 3011 metabolites and 1132 genes. Metabolites by compartment: intracellular 1489, extracellular 1489, biomass 33.
The model assigns no subsystems; reactions are grouped by the KEGG pathway of their KEGG reaction, so a group may be only a fragment of its pathway. Arrows are two-way because the pipeline did not curate directions.

Subsystems (reactions, genes):
- Reactions with no subsystem: 595, 393
- Purine metabolism: 77, 89
- Pyrimidine metabolism: 50, 60
- Porphyrin and chlorophyll metabolism: 44, 51
- Fatty acid biosynthesis: 43, 12
- Glycolysis / Gluconeogenesis: 35, 32
- Arginine and proline metabolism: 35, 39
- Methane metabolism: 33, 60
- Cysteine and methionine metabolism: 31, 38
- Pyruvate metabolism: 29, 39
- Amino sugar and nucleotide sugar metabolism: 29, 38
- Phenylalanine, tyrosine and tryptophan biosynthesis: 29, 36
- Folate biosynthesis: 25, 26
- Aminoacyl-tRNA biosynthesis: 25, 51
- Citrate cycle (TCA cycle): 24, 26
- Alanine, aspartate and glutamate metabolism: 24, 30
- One carbon pool by folate: 24, 20
- Nitrogen metabolism: 24, 27
- Valine, leucine and isoleucine biosynthesis: 24, 20
- Glycine, serine and threonine metabolism: 23, 33
- Carbon fixation pathways in prokaryotes: 21, 44
- Glyoxylate and dicarboxylate metabolism: 21, 34
- Ubiquinone and other terpenoid-quinone biosynthesis: 21, 13
- Pentose phosphate pathway: 20, 31
- Pantothenate and CoA biosynthesis: 20, 29
- Lipopolysaccharide biosynthesis: 19, 25
- Vitamin B6 metabolism: 19, 11
- Biotin metabolism: 18, 15
- Glycerophospholipid metabolism: 17, 22
- Terpenoid backbone biosynthesis: 17, 22
- Carbon fixation in photosynthetic organisms: 16, 20
- Lysine biosynthesis: 15, 23
- Starch and sucrose metabolism: 14, 17
- Glutathione metabolism: 14, 17
- Peptidoglycan biosynthesis: 14, 20
- Sulfur metabolism: 13, 21
- Riboflavin metabolism: 13, 17
- Nicotinate and nicotinamide metabolism: 13, 13
- Fructose and mannose metabolism: 12, 13
- Valine, leucine and isoleucine degradation: 11, 7
- Histidine metabolism: 11, 23
- Thiamine metabolism: 11, 15
- Propanoate metabolism: 9, 13
- Biosynthesis of unsaturated fatty acids: 8, 6
- Selenocompound metabolism: 8, 13
- Streptomycin biosynthesis: 8, 12
- Glycerolipid metabolism: 8, 14
- Galactose metabolism: 7, 8
- Phenylalanine metabolism: 7, 5
- Chlorocyclohexane and chlorobenzene degradation: 7, 3
- C5-Branched dibasic acid metabolism: 6, 10
- Tyrosine metabolism: 6, 4
- Tryptophan metabolism: 6, 6
- D-Glutamine and D-glutamate metabolism: 6, 14
- Inositol phosphate metabolism: 5, 5
- Cyanoamino acid metabolism: 5, 5
- beta-Alanine metabolism: 5, 6
- Dioxin degradation: 5, 2
- Chloroalkane and chloroalkene degradation: 5, 2
- Pentose and glucuronate interconversions: 4, 7
- Ascorbate and aldarate metabolism: 4, 4
- Butanoate metabolism: 4, 11
- Polyketide sugar unit biosynthesis: 4, 8
- Toluene degradation: 4, 3
- Aminobenzoate degradation: 4, 3
- Lipoic acid metabolism: 4, 2
- Carotenoid biosynthesis: 4, 3
- Glucosinolate biosynthesis: 3, 3
- Tropane, piperidine and pyridine alkaloid biosynthesis: 3, 4
- Phosphonate and phosphinate metabolism: 3, 3
- Butirosin and neomycin biosynthesis: 3, 7
- Nitrotoluene degradation: 3, 2
- Phenylpropanoid biosynthesis: 3, 1
- Steroid biosynthesis: 3, 1
- Sesquiterpenoid and triterpenoid biosynthesis: 3, 1
- Fatty acid degradation: 2, 3
- Taurine and hypotaurine metabolism: 2, 6
- Novobiocin biosynthesis: 2, 5
- Isoquinoline alkaloid biosynthesis: 2, 3
- Benzoate degradation: 2, 2
- Fluorobenzoate degradation: 2, 1
- D-Alanine metabolism: 2, 4
- Arachidonic acid metabolism: 2, 1
- Xylene degradation: 2, 2
- Atrazine degradation: 2, 1
- Benzoxazinoid biosynthesis: 1, 3
- Biosynthesis of vancomycin group antibiotics: 1, 2
- Tetracycline biosynthesis: 1, 4
- Aflatoxin biosynthesis: 1, 4
- Fatty acid elongation: 1, 1
- Biosynthesis of type II polyketide products: 1, 5
- Zeatin biosynthesis: 1, 1
- Ethylbenzene degradation: 1, 1
- Biosynthesis of ansamycins: 1, 1
- Limonene and pinene degradation: 1, 1
- Styrene degradation: 1, 1
- Lysine degradation: 1, 1
- Retinol metabolism: 1, 1
- Drug metabolism - other enzymes: 1, 1

Biomass reaction BIOMASS_REACTION: glycine + L-tyrosine zwitterion + L-aspartate(1-) + L-lysinium(1+) + L-threonine zwitterion + L-isoleucine zwitterion + L-leucine zwitterion + L-valine zwitterion + L-argininium(1+) + L-asparagine zwitterion + glutamate(1-) + L-glutamine zwitterion + L-proline + L-histidine zwitterion + L-alanine zwitterion + L-serine + L-cysteine zwitterion + L-methionine zwitterion + L-phenylalanine + L-tryptophan zwitterion + AMP + GMP(3-) + CMP + UMP(2-) + dAMP + dGMP(2-) + dCMP(2-) + dTMP + glycogen + ATP => ADP + phosphate + biomass